De Novo Triacylglycerol Biosynthesis TG(a-21:0/i-14:0/i-17:0) (SMP0038467, PW039371)

Organism: Homo sapiens
Category: Metabolic

Description
A triglyceride (TG, triacylglycerol, TAG, or triacylglyceride) is an ester derived from glycerol and three fatty acids. Triglycerides are the main constituents of body fat in humans and other animals, as well as vegetable fat. They are also present in the blood to enable the bidirectional transference of adipose fat and blood glucose from the liver, and are a major component of human skin oils. (Wikipedia) De novo biosynthesis of triglycerides is also known as the phosphatidic acid pathway, and it is mainly associated with the liver and adipose tissue. All membrane-localized enzymes are coloured dark green in the image. First, dihydroxyacetone phosphate (or glycerone phosphate) from glycolysis is used by the cytosolic enzyme glycerol-3-phosphate dehydrogenase [NAD(+)] to synthesize sn-glycerol 3-phosphate. Second, the mitochondrial outer membrane enzyme glycerol-3-phosphate acyltransferase esterifies an acyl-group to the sn-1 position of sn-glycerol 3-phosphate to form 1-acyl-sn-glycerol 3-phosphate (lysophosphatidic acid or LPA). The next three steps are localized to the endoplasmic reticulum membrane. The enzyme 1-acyl-sn-glycerol-3-phosphate acyltransferase converts LPA into phosphatidic acid (1,2-diacyl-sn-glycerol 3-phosphate) by esterifying an acyl-group to the sn-2 position of the glycerol backbone. Next, magnesium-dependent phosphatidate phosphatase catalyzes the conversion of phosphatidic acid into diacylglycerol. Last, the enzyme diacylglycerol O-acyltransferase synthesizes triacylglycerol from diacylglycerol and a fatty acyl-CoA.

Steps
1. NADH + Dihydroxyacetone phosphate + Hydrogen Ion => NAD + Glycerol 3-phosphate; catalyst: Glycerol-3-phosphate dehydrogenase [NAD(+)], cytoplasmic (GPD1)
2. Anteisoheneicosanoyl-CoA + Glycerol 3-phosphate => Coenzyme A + LPA(a-21:0/0:0); catalyst: Glycerol-3-phosphate acyltransferase 1, mitochondrial (GPAM)
3. Isotetradecanoyl-CoA + LPA(a-21:0/0:0) => Coenzyme A + PA(a-21:0/i-14:0); catalyst: 1-acyl-sn-glycerol-3-phosphate acyltransferase alpha (AGPAT1)
4. Water + PA(a-21:0/i-14:0) => DG(a-21:0/i-14:0/0:0) + Phosphate; catalyst: Phosphatidate phosphatase LPIN1 (LPIN1)
5. Isoheptadecanoyl-CoA + DG(a-21:0/i-14:0/0:0) => Coenzyme A + TG(a-21:0/i-14:0/i-17:0); catalyst: Diacylglycerol O-acyltransferase 1 (DGAT1)

Linked pathways
Glycolysis via Dihydroxyacetone phosphate

Proteins
Glycerol-3-phosphate acyltransferase 1, mitochondrial (GPAM, Q9HCL2); Glycerol-3-phosphate dehydrogenase [NAD(+)], cytoplasmic (GPD1, P21695); 1-acyl-sn-glycerol-3-phosphate acyltransferase alpha (AGPAT1, Q99943); Diacylglycerol O-acyltransferase 1 (DGAT1, O75907); Phosphatidate phosphatase LPIN1 (LPIN1, Q14693)

Metabolites
Anteisoheneicosanoyl-CoA; Coenzyme A; DG(a-21:0/i-14:0/0:0); Dihydroxyacetone phosphate; Glycerol 3-phosphate; Hydrogen Ion; Isoheptadecanoyl-CoA; Isotetradecanoyl-CoA; LPA(a-21:0/0:0); NAD; NADH; PA(a-21:0/i-14:0); Phosphate; TG(a-21:0/i-14:0/i-17:0); Water

References
PMID 18238778, PMID 21873652, PMID 16214399, PMID 8944226, PMID 24549054, PMID 7772607, PMID 14702039, PMID 17974005